ubiquinol-10 biosynthesis (prokaryotic) in an organism or community that the file does not name
Subsystem of GCA_002925905.1 (dienerlab/2026_strain_course), a genome-scale metabolic model of an organism or community that the file does not name. It holds 12 reactions and 3 genes.

1. rxn03391 (rxn03391_c0), EC 2.1.1.201
   S-Adenosyl-L-methionine + 2-Hexaprenyl-6-methoxy-1,4-benzoquinone → H+ + S-Adenosyl-homocysteine + 2-Hexaprenyl-3-methyl-6-methoxy-1,4-benzoquinone  (cytosol)
   Genes: PRDB01000001_1_443

2. S-adenosyl-L-methionine:3-(all-trans-octaprenyl)benzene-1,2-diol 2-O-methyltransferase (rxn03395_c0), EC 2.1.1.222
   S-Adenosyl-L-methionine + 2-Octaprenyl-6-hydroxyphenol ⇌ H+ + S-Adenosyl-homocysteine + 2-Octaprenyl-6-methoxyphenol  (cytosol)
   Genes: PRDB01000009_1_141

3. S-adenosyl-L-methionine:2-nonaprenyl-3-methyl-5-hydroxy-6-methoxy-1,4-benzoquinone 3-O-methyltransferase (rxn05003_c0), EC 2.1.1.64
   S-Adenosyl-L-methionine + 3-Demethylubiquinone-9 ⇌ S-Adenosyl-homocysteine + Ubiquinone-9  (cytosol)
   Genes: PRDB01000009_1_141

4. 5-demethylubiquinone-8 methyltransferase (rxn08353_c0), EC 2.1.1.64
   S-Adenosyl-L-methionine + 2-Octaprenyl-3-methyl-5-hydroxy-6-methoxy-1,4-benzoquinol ⇌ H+ + S-Adenosyl-homocysteine + Ubiquinol-8  (cytosol)
   Genes: PRDB01000009_1_141

5. 3-demethylubiquinone-9 3-o-methyltransferase (rxn11946_c0), EC 2.1.1.64
   S-Adenosyl-L-methionine + 2-Octaprenyl-3-methyl-5-hydroxy-6-methoxy-1,4-benzoquinone ⇌ H+ + S-Adenosyl-homocysteine + Ubiquinone-8  (cytosol)
   Genes: PRDB01000009_1_141

6. S-adenosyl-L-methionine:3-polyprenylcatechol 1-O-methyltransferase (rxn14029_c0), EC 2.1.1.222
   S-Adenosyl-L-methionine + 3-Polyprenylcatechol ⇌ H+ + S-Adenosyl-homocysteine + 2-Polyprenyl-6-methoxyphenol  (cytosol)
   Genes: PRDB01000009_1_141

7. R08781 (rxn15785_c0), EC 2.1.1.64
   S-Adenosyl-L-methionine + 2-Polyprenyl-3-methyl-5-hydroxy-6-methoxy-1,4-benzoquinone ⇌ H+ + S-Adenosyl-homocysteine + Q  (cytosol)
   Genes: PRDB01000009_1_141

8. rxn03397_c0, EC 2.1.1.201
   S-Adenosyl-L-methionine + 2-Octaprenyl-6-methoxy-1,4-benzoquinone → H+ + S-Adenosyl-homocysteine + 2-Octaprenyl-3-methyl-6-methoxy-1,4-benzoquinone  (cytosol)
   Genes: PRDB01000001_1_443

9. rxn03894 (rxn03894_c0), EC 2.5.1.39
   4-Hydroxybenzoate + all-trans-Hexaprenyl diphosphate → PPi + H+ + 3-Hexaprenyl-4-hydroxybenzoate  (cytosol)
   Genes: PRDB01000001_1_536

10. solanesyl-diphosphate:4-hydroxybenzoate nonaprenyltransferase (rxn05034_c0), EC 2.5.1.39
   4-Hydroxybenzoate + Solanesyl diphosphate → PPi + H+ + Nonaprenyl-4-hydroxybenzoate  (cytosol)
   Genes: PRDB01000001_1_536

11. 2-Octaprenyl-6-methoxy-benzoquinol methylase (rxn09039_c0), EC 2.1.1.201
   S-Adenosyl-L-methionine + 2-Octaprenyl-6-methoxy-1,4-benzoquinol → H+ + S-Adenosyl-homocysteine + 2-Octaprenyl3-methyl-6-methoxy- 1,4-benzoquinol  (cytosol)
   Genes: PRDB01000001_1_443

12. R08774 (rxn15783_c0), EC 2.1.1.201
   S-Adenosyl-L-methionine + 2-Polyprenyl-6-methoxy-1,4-benzoquinone → H+ + S-Adenosyl-homocysteine + 2-Polyprenyl-3-methyl-6-methoxy-1,4-benzoquinone  (cytosol)
   Genes: PRDB01000001_1_443

Genes: PRDB01000001_1_443, PRDB01000009_1_141, PRDB01000001_1_536